palmitate biosynthesis II (bacteria and plants) in Lactiplantibacillus plantarum WCFS1
Subsystem of LPL_RA8 (Devlin-Moyer/macaw), a genome-scale metabolic model of Lactiplantibacillus plantarum WCFS1. It holds 9 reactions and 3 genes.

- (R)-3-Hydroxydecanoyl-[acyl-carrier protein] -> O-(S-2E-decenoylpantetheine-4'-phosphoryl)-L-serine residue + H2O in the system. (R)-3-hydroxydecanoyl-[acp] dehydratase;(3R)-3-hydroxydecanoyl-[acp] dehydratase;(3R)-3-hydroxydecanoyl-[acyl-carrier protein] dehydratase;3-hydroxydecanoyl-[acyl-carrier-protein] dehydratase;(R)3-hydroxydecenoyl-[acp]-[acyl-carrier protein]hydro-lyase (trans-Delta2-decenoyl-[acyl-carrier-protein]-forming);3-hydroxydecanoyl-[acp] dehydrase (EC 2.3.1.86, 2.3.1.85, 4.2.1.59), encoded by lp_1670.
- NADH + H+ + O-(S-2E-decenoylpantetheine-4'-phosphoryl)-L-serine residue -> Decanoyl-ACP + NAD+ in the system. decanoyl-[acp] reductase;decanoyl-[acyl-carrier-protein] reductase (EC 1.3.1.9), encoded by lp_1681.
- (2E)-Hexadecenoyl-[acp] + NADH + H+ -> NAD+ + Palmitoyl-ACP in the system. palmitoyl-[acyl-carrier-protein] reductase;palmitoyl-[acp] reductase (EC 1.3.1.9), encoded by lp_1681.
- Crotonyl-ACPs + NADH + H+ -> Butyryl-ACP + NAD+ in the system. crotonyl-[acp] reductase;crotonyl-[acyl-carrier-protein] reductase (NADH) (EC 1.3.1.9), encoded by lp_1681.
- (2E)-Hexenoyl-[acp] + NADH + H+ -> Hexanoyl-ACP + NAD+ in the system. hexanoyl-[acp] reductase;hexanoyl-[acyl-carrier-protein] reductase (EC 1.3.1.9), encoded by lp_1681.
- D-3-Hydroxydodecanoyl-[acp] -> (2E)-Dodecenoyl-[acp] + H2O in the system. (R)-3-hydroxydodecanoyl-[acp] dehydratase;(R)3-hydroxydodecanoyl-[acp]-[acyl-carrier protein]hydro-lyase (trans-dodeca-2-enoyl-[acyl-carrier-protein]-forming);(3R)-3-hydroxydodecanoyl dehydratase;3-hydroxydodecanoyl-[acyl-carrier protein] dehydratase;(3R)-3-hydroxydodecanoyl-[acyl-carrier protein] dehydratase (EC 2.3.1.86, 2.3.1.85, 4.2.1.59), encoded by lp_1677.
- (2E)-Dodecenoyl-[acp] + NADH + H+ -> Dodecanoyl-ACP + NAD+ in the system. dodecanoyl-[acyl-carrier-protein] reductase;dodecanoyl-[acp] reductase;dodeconyl-[acp] reductase (EC 1.3.1.9), encoded by lp_1681.
- NADH + H+ + (2E)-Tetradecenoyl-[acp] -> Myristoyl-ACP + NAD+ in the system. myristoyl-[acp] reductase;myristoyl-[acyl-carrier-protein] reductase (EC 1.3.1.9), encoded by lp_1681.
- (2E)-Octenoyl-[acp] + NADH + H+ -> NAD+ + Octanoyl-ACP in the system. octanoyl-[acp] reductase;octanoyl-[acyl-carrier-protein] reductase (EC 1.3.1.9), encoded by lp_1681.

Genes: lp_1670, lp_1681, lp_1677